One subsystem of Path2Models BMID000000141120, a genome-scale metabolic model of Roseobacter litoralis (strain ATCC 49566 / DSM 6996 / JCM 21268 / NBRC 15278 / OCh 149): 41 reactions and 48 genes.
The model assigns no subsystems; reactions are grouped by the KEGG pathway of their KEGG reaction, so a group may be only a fragment of its pathway. Arrows are two-way because the pipeline did not curate directions.

reaction | equation | compartment | EC | gene rule | PMID
D-mannose 6-phosphate 1,6-phosphomutase | alpha-D-mannose 1-phosphate(2-) <=> D-mannopyranose 6-phosphate(2-) | intracellular | 5.4.2.8 | RLO149_p630140 or MetaCyc_GJEH_4619_MONOMER | -
Protein-N(pai)-phosphohistidine:sugar N(pai)-phosphotransferase | 2 H(+) + D-mannopyranose 6-phosphate(2-) + Protein histidine <=> D-mannopyranose + Protein N(pi)-phospho-L-histidine | intracellular | 2.7.1.69 | RLO149_c034040 | -
ATP:D-mannose 6-phosphotransferase | H(+) + D-mannopyranose 6-phosphate(2-) + ADP <=> D-mannopyranose + ATP | intracellular | 2.7.1.1, 2.7.1.7 | RLO149_c034040 | -
D-mannose-6-phosphate aldose-ketose-isomerase | beta-D-fructofuranose 6-phosphate(2-) <=> D-mannopyranose 6-phosphate(2-) | intracellular | 5.3.1.8 | MetaCyc_GJEH_4612_MONOMER | -
GDP-mannose 4,6-hydro-lyase (GDP-4-dehydro-6-deoxy-D-mannose-forming) | H2O + GDP-4-dehydro-6-deoxy-alpha-D-mannose(2-) <=> GDP-alpha-D-mannose | intracellular | 4.2.1.47 | RLO149_c044290 or MetaCyc_GJEH_4398_MONOMER | -
GTP:alpha-D-mannose-1-phosphate guanylyltransferase | H(+) + GTP + alpha-D-mannose 1-phosphate(2-) <=> diphosphate(3-) + GDP-alpha-D-mannose | intracellular | 2.7.7.13 | MetaCyc_GJEH_4612_MONOMER | -
GDP-D-mannose:NAD+ 6-oxidoreductase | H2O + 2 NAD(+) + GDP-alpha-D-mannose <=> 3 H(+) + 2 NADH(2-) + GDP-D-mannuronate | intracellular | 1.1.1.132 | MetaCyc_GJEH_3193_MONOMER or MetaCyc_GJEH_4409_MONOMER | -
UDP-glucose:NAD+ 6-oxidoreductase | H2O + UDP-D-glucose(2-) + 2 NAD(+) <=> 3 H(+) + 2 NADH(2-) + UDP-alpha-D-glucuronate(3-) | intracellular | 1.1.1.22 | RLO149_p630370 or MetaCyc_GJEH_3193_MONOMER or MetaCyc_GJEH_4409_MONOMER or MetaCyc_GJEH_4641_MONOMER | -
UDP-N-acetyl-D-mannosamine:NAD+ 1-oxidoreductase | H2O + 2 NAD(+) + UDP-N-acetyl-alpha-D-mannosamine <=> 3 H(+) + 2 NADH(2-) + UDP-N-acetyl-alpha-D-mannosaminouronate | intracellular | 1.1.1.336 | RLO149_c044400 | -
UDP-N-acetylmuramate:NADP+ oxidoreductase | H(+) + NADH(2-) + UDP-N-acetyl-3-O-(1-carboxylatovinyl)-alpha-D-glucosamine <=> UDP-N-acetyl-alpha-D-muramate + NAD(+) | intracellular | 1.1.1.158 | RLO149_c025680 | -
UDP-N-acetyl-D-glucosamine:NAD+ 6-oxidoreductase | H2O + UDP-N-acetyl-alpha-D-glucosamine(2-) + 2 NAD(+) <=> 3 H(+) + 2 NADH(2-) + UDP-N-2-acetamido-2-deoxy-alpha-D-glucuronate | intracellular | 1.1.1.136 | RLO149_c032090 | -
R07658 | NAD(+) + UDP-alpha-D-glucuronate(3-) <=> NADH(2-) + CO(2) + UDP-beta-L-threo-pentopyranos-4-ulose(2-) | intracellular | 1.1.1.305 | - | -
R07659 | UDP-4-amino-4-deoxy-beta-L-arabinose + 2-oxoglutarate <=> UDP-beta-L-threo-pentopyranos-4-ulose(2-) + L-glutamate | intracellular | 2.6.1.87 | MetaCyc_GJEH_4403_MONOMER | -
L-glutamine:D-fructose-6-phosphate isomerase (deaminating) | L-glutamine zwitterion + beta-D-fructofuranose 6-phosphate(2-) <=> 2-ammonio-2-deoxy-D-glucopyranose 6-phosphate(1-) + L-glutamate | intracellular | 2.6.1.16 | RLO149_c025220 or RLO149_c029920 or RLO149_c030290 or MetaCyc_GJEH_2506_MONOMER | -
N-Acetyl-D-glucosamine-6-phosphate amidohydrolase | H2O + N-acetyl-D-glucosamine 6-phosphate <=> acetate + 2-ammonio-2-deoxy-D-glucopyranose 6-phosphate(1-) | intracellular | 3.5.1.25 | RLO149_c029930 or MetaCyc_GJEH_2977_MONOMER | -
D-Glucosamine 1-phosphate 1,6-phosphomutase | alpha-D-glucosamine 1-phosphate(1-) <=> 2-ammonio-2-deoxy-D-glucopyranose 6-phosphate(1-) | intracellular | 5.4.2.10, 5.4.2.2 | RLO149_c010470 or MetaCyc_GJEH_1041_MONOMER | -
D-glucosamine-6-phosphate aminohydrolase (ketol isomerizing) | H2O + 2-ammonio-2-deoxy-D-glucopyranose 6-phosphate(1-) <=> NH4(+) + beta-D-fructofuranose 6-phosphate(2-) | intracellular | 3.5.99.6 | RLO149_c030290 or RLO149_c025220 or RLO149_c029920 | -
alpha-D-Glucose 6-phosphate ketol-isomerase | beta-D-fructofuranose 6-phosphate(2-) <=> alpha-D-glucose 6-phosphate(2-) | intracellular | 5.3.1.9 | RLO149_c018320 or MetaCyc_GJEH_1820_MONOMER | -
alpha-D-Glucose 1-phosphate 1,6-phosphomutase | alpha-D-glucose 6-phosphate(2-) <=> alpha-D-glucose 1-phosphate(2-) | intracellular | 5.4.2.10, 5.4.2.2, 5.4.2.5, 5.4.2.6, 5.4.2.8 | RLO149_c015700 or MetaCyc_GJEH_1558_MONOMER | -
UTP:alpha-D-glucose-1-phosphate uridylyltransferase | H(+) + diphosphate(3-) + UDP-D-glucose(2-) <=> H(+) + UTP (3-) + alpha-D-glucose 1-phosphate(2-) | intracellular | 2.7.7.9 | RLO149_c042230 or MetaCyc_GJEH_4193_MONOMER | -
ATP:alpha-D-glucose-1-phosphate adenylyltransferase | H(+) + ATP + alpha-D-glucose 1-phosphate(2-) <=> diphosphate(3-) + ADP-D-glucose | intracellular | 2.7.7.27 | RLO149_c015660 or MetaCyc_GJEH_1554_MONOMER | -
UTP:N-acetyl-alpha-D-glucosamine-1-phosphate uridylyltransferase | H(+) + diphosphate(3-) + UDP-N-acetyl-alpha-D-glucosamine(2-) <=> H(+) + UTP (3-) + N-acetyl-alpha-D-glucosamine 1-phosphate(2-) | intracellular | 2.7.7.23 | RLO149_c025210 or MetaCyc_GJEH_2505_MONOMER | -
Acetyl-CoA:D-glucosamine-1-phosphate N-acetyltransferase | H(+) + CoA + N-acetyl-alpha-D-glucosamine 1-phosphate(2-) <=> acetyl-CoA(4-) + alpha-D-glucosamine 1-phosphate(1-) | intracellular | 2.3.1.157 | RLO149_c025210 or MetaCyc_GJEH_2505_MONOMER | -
acetyl-CoA:D-glucosamine-6-phosphate N-acetyltransferase | H(+) + CoA + N-acetyl-D-glucosamine 6-phosphate <=> acetyl-CoA(4-) + 2-ammonio-2-deoxy-D-glucopyranose 6-phosphate(1-) | intracellular | 2.3.1.4 | RLO149_c029930 | -
CTP:N-acetylneuraminate cytidylyltransferase | H(+) + diphosphate(3-) + CMP-N-acetyl-beta-neuraminate <=> N-acetylneuraminate + CTP(3-) | intracellular | 2.7.7.43 | RLO149_c044220 | -
phosphoenolpyruvate:N-acetyl-D-mannosamine C-(1-carboxyvinyl)transferase (phosphate-hydrolysing, 2-carboxy-2-oxoethyl-forming) | H2O + N-acetyl-alpha-D-mannosamine + phosphoenolpyruvate <=> N-acetylneuraminate + phosphate | intracellular | 2.5.1.56, 4.1.3.19 | RLO149_c044230 | -
CTP:N-glycoloylneuraminate cytidylyltransferase | H(+) + diphosphate(3-) + CMP-N-glycoloyl-beta-neuraminate(2-) <=> N-glycoloylneuraminate + CTP(3-) | intracellular | 2.7.7.43 | RLO149_c044220 | -
UDP-glucose:alpha-D-galactose-1-phosphate uridylyltransferase | alpha-D-galactose 1-phosphate(2-) + UDP-D-glucose(2-) <=> alpha-D-glucose 1-phosphate(2-) + UDP-alpha-D-galactose | intracellular | 2.7.7.12 | - | -
UDP-glucose 4-epimerase | UDP-D-glucose(2-) <=> UDP-alpha-D-galactose | intracellular | 5.1.3.2 | RLO149_c038000 or RLO149_p630190 or MetaCyc_GJEH_3775_MONOMER or MetaCyc_GJEH_4624_MONOMER | -
ATP:alpha-D-glucose 6-phosphotransferase | H(+) + alpha-D-glucose 6-phosphate(2-) + ADP <=> ATP + alpha-D-glucose | intracellular | 2.7.1.1, 2.7.1.2 | RLO149_c006680 | -
Polyphosphate:D-glucose 6-phosphotransferase | an oligophosphate + alpha-D-glucose <=> an oligophosphate + alpha-D-glucose 6-phosphate(2-) | intracellular | 2.7.1.63 | RLO149_c006680 | -
ATP:D-fructose 6-phosphotransferase | H(+) + ADP + beta-D-fructofuranose 6-phosphate(2-) <=> beta-D-fructofuranose + ATP | intracellular | 2.7.1.1, 2.7.1.4 | RLO149_c015630 | -
UDP-N-acetylmuramate:NADP+ oxidoreductase | H(+) + UDP-N-acetyl-3-O-(1-carboxylatovinyl)-alpha-D-glucosamine + NADPH <=> NADP(+) + UDP-N-acetyl-alpha-D-muramate | intracellular | 1.1.1.158 | RLO149_c025680 or MetaCyc_GJEH_2552_MONOMER | -
UDP-glucuronate 5'-epimerase | UDP-alpha-D-glucuronate(3-) <=> UDP-L-iduronate(3-) | intracellular | 5.1.3.12 | MetaCyc_GJEH_4625_MONOMER | -
UDP-N-acetyl-D-glucosamine 2-epimerase | H2O + UDP-N-acetyl-alpha-D-glucosamine(2-) <=> H(+) + UDP + N-acetyl-alpha-D-mannosamine | intracellular | 3.2.1.-, 3.2.1.183, 5.1.3.14 | RLO149_c044390 | -
UDP-N-acetyl-D-glucosamine 2-epimerase | UDP-N-acetyl-alpha-D-glucosamine(2-) <=> UDP-N-acetyl-alpha-D-mannosamine | intracellular | 5.1.3.14 | RLO149_c044390 or MetaCyc_GJEH_4408_MONOMER | -
Phosphoenolpyruvate:UDP-N-acetyl-D-glucosamine 1-carboxyvinyl-transferase | UDP-N-acetyl-alpha-D-glucosamine(2-) + phosphoenolpyruvate <=> UDP-N-acetyl-3-O-(1-carboxylatovinyl)-alpha-D-glucosamine + phosphate | intracellular | 2.5.1.7 | RLO149_c002680 or MetaCyc_GJEH_268_MONOMER | -
chitobiose N-acetylglucosaminohydrolase | N,N'-diacetylchitobiose + H2O <=> 2 N-acetyl-D-glucosamine | intracellular | 3.2.1.52 | RLO149_c023910 or MetaCyc_GJEH_2375_MONOMER | -
phosphoenolpyruvate:N-acetyl-D-mannosamine-6-phosphate C-(1-carboxyvinyl)transferase (phosphate-hydrolysing, 2-carboxy-2-oxoethyl-forming) | N-acetyl-D-mannosamine-6-phosphate + H2O + phosphoenolpyruvate <=> N-acetylneuraminate-9-phosphate + phosphate | intracellular | 2.5.1.56, 2.5.1.57 | RLO149_c044230 | -
R07660 | H(+) + UDP-4-deoxy-4-formamido-beta-L-arabinose + (6S)-5,6,7,8-tetrahydrofolate <=> UDP-4-amino-4-deoxy-beta-L-arabinose + 10-formyltetrahydrofolate(2-) | intracellular | 2.1.2.13 | - | -
N-acetylmuramate 6-phosphate hydro-lyase (N-acetyl-D-glucosamine 6-phosphate forming) | (R)-lactate + N-acetyl-D-glucosamine 6-phosphate <=> N-acetyl-beta-muramate 6-phosphate + H2O | intracellular | 4.2.1.126 | - | -

Genes: RLO149_c018320, MetaCyc_GJEH_1820_MONOMER, RLO149_c015700, MetaCyc_GJEH_1558_MONOMER, RLO149_c006680, RLO149_c042230, MetaCyc_GJEH_4193_MONOMER, RLO149_p630370, MetaCyc_GJEH_3193_MONOMER, MetaCyc_GJEH_4409_MONOMER, MetaCyc_GJEH_4641_MONOMER, RLO149_c034040, RLO149_c015630, RLO149_p630140, MetaCyc_GJEH_4619_MONOMER, RLO149_c044290, MetaCyc_GJEH_4398_MONOMER, RLO149_c038000, RLO149_p630190, MetaCyc_GJEH_3775_MONOMER, MetaCyc_GJEH_4624_MONOMER, RLO149_c025220, RLO149_c029920, RLO149_c030290, MetaCyc_GJEH_2506_MONOMER, RLO149_c015660, MetaCyc_GJEH_1554_MONOMER, RLO149_c025210, MetaCyc_GJEH_2505_MONOMER, RLO149_c044390, RLO149_c044220, RLO149_c029930, MetaCyc_GJEH_2977_MONOMER, RLO149_c010470, MetaCyc_GJEH_1041_MONOMER, MetaCyc_GJEH_4408_MONOMER, RLO149_c044400, RLO149_c002680, MetaCyc_GJEH_268_MONOMER, RLO149_c025680, MetaCyc_GJEH_2552_MONOMER, RLO149_c044230, RLO149_c032090, RLO149_c023910, MetaCyc_GJEH_2375_MONOMER, MetaCyc_GJEH_4625_MONOMER, MetaCyc_GJEH_4612_MONOMER, MetaCyc_GJEH_4403_MONOMER

Subsystem: Amino sugar and nucleotide sugar metabolism